Cardiolipin Biosynthesis CL(20:4(5Z,8Z,11Z,14Z)/16:1(9Z)/20:4(5Z,8Z,11Z,14Z)/20:5(5Z,8Z,11Z,14Z,17Z)) (SMP0236514)

Organism: Homo sapiens
Category: Metabolite Pathway / Metabolic

Description:
Cardiolipin (CL) is an important component of the inner mitochondrial membrane where it constitutes about 20% of the total lipid composition. It is essential for the optimal function of numerous enzymes that are involved in mitochondrial energy metabolism (Wikipedia). Cardiolipin biosynthesis occurs mainly in the mitochondria, but there also exists an alternative synthesis route for CDP-diacylglycerol that takes place in the endoplasmic reticulum. This second route may supplement this pathway. All membrane-localized enzymes are coloured dark green in the image. First, dihydroxyacetone phosphate (or glycerone phosphate) from glycolysis is used by the cytosolic enzyme glycerol-3-phosphate dehydrogenase [NAD(+)] to synthesize sn-glycerol 3-phosphate. Second, the mitochondrial outer membrane enzyme glycerol-3-phosphate acyltransferase esterifies an acyl-group to the sn-1 position of sn-glycerol 3-phosphate to form 1-acyl-sn-glycerol 3-phosphate (lysophosphatidic acid or LPA). Third, the enzyme 1-acyl-sn-glycerol-3-phosphate acyltransferase converts LPA into phosphatidic acid (PA or 1,2-diacyl-sn-glycerol 3-phosphate) by esterifying an acyl-group to the sn-2 position of the glycerol backbone. PA is then transferred to the inner mitochondrial membrane to continue cardiolipin synthesis. Fourth, magnesium-dependent phosphatidate cytidylyltransferase catalyzes the conversion of PA into CDP-diacylglycerol. Fifth, CDP-diacylglycerol--glycerol-3-phosphate 3-phosphatidyltransferase synthesizes phosphatidylglycerophosphate (PGP). Sixth, phosphatidylglycerophosphatase and protein-tyrosine phosphatase dephosphorylates PGP to form phosphatidylglycerol (PG). Last, cardiolipin synthase catalyzes the synthesis of cardiolipin by transferring a phosphatidyl group from a second CDP-diacylglycerol to PG. It requires a divalent metal cation cofactor.

Reactions among these elements:
1. Dihydroxyacetone phosphate + NADH => Glycerol 3-phosphate + NAD; enzyme: Glycerol-3-phosphate dehydrogenase [NAD(+)], cytoplasmic (GPD1)
2. Arachidonyl-CoA + Glycerol 3-phosphate => Coenzyme A + LysoPA(20:4(5Z,8Z,11Z,14Z)/0:0); enzyme: Glycerol-3-phosphate acyltransferase (GPAM)
3. LysoPA(20:4(5Z,8Z,11Z,14Z)/0:0) + Palmitoleyl-CoA => PA(20:4(5Z,8Z,11Z,14Z)/16:1(9Z)) + Coenzyme A; enzyme: 1-Acyl-sn-glycerol-3-phosphate acyltransferase epsilon (AGPAT5)
4. Cytidine triphosphate + PA(20:4(5Z,8Z,11Z,14Z)/16:1(9Z)) => Pyrophosphate + CDP-DG(20:4(5Z,8Z,11Z,14Z)/16:1(9Z)); enzyme: Phosphatidate cytidylyltransferase 2 (CDS2)
5. CDP-DG(20:4(5Z,8Z,11Z,14Z)/16:1(9Z)) + Glycerol 3-phosphate => PGP(20:4(5Z,8Z,11Z,14Z)/16:1(9Z)) + Cytidine monophosphate; enzyme: CDP-diacylglycerol--glycerol-3-phosphate 3-phosphatidyltransferase, mitochondrial (PGS1)

Proteins:
Glycerol-3-phosphate dehydrogenase [NAD(+)], cytoplasmic (GPD1, P21695); 1-Acyl-sn-glycerol-3-phosphate acyltransferase epsilon (AGPAT5, Q9NUQ2); Phosphatidate cytidylyltransferase 2 (CDS2, O95674); CDP-diacylglycerol--glycerol-3-phosphate 3-phosphatidyltransferase, mitochondrial (PGS1, Q32NB8); Phosphatidylglycerophosphatase and protein-tyrosine phosphatase 1 (PTPMT1, Q8WUK0); Cardiolipin synthase (CRLS1, Q9UJA2); Glycerol-3-phosphate acyltransferase

Genes in the diagram:
GPAM

Metabolites:
Arachidonyl-CoA; CDP-DG(20:4(5Z,8Z,11Z,14Z)/16:1(9Z)); CDP-DG(20:4(5Z,8Z,11Z,14Z)/20:5(5Z,8Z,11Z,14Z,17Z)); Coenzyme A; Cytidine monophosphate; Cytidine triphosphate; Dihydroxyacetone phosphate; Glycerol 3-phosphate; Hydrogen Ion; LysoPA(20:4(5Z,8Z,11Z,14Z)/0:0); NAD; NADH; PA(20:4(5Z,8Z,11Z,14Z)/16:1(9Z)); Palmitoleyl-CoA; PG(16:0/16:0); PGP(20:4(5Z,8Z,11Z,14Z)/16:1(9Z)); Phosphate; Pyrophosphate; Water

References:
PMID 16678169, PMID 21173190, PMID 22409430, PMID 18238778, PMID 16460752, PMID 24549054, PMID 7772607, PMID 14702039, PMID 17974005